Lipids in an organism or community that the file does not name
Subsystem of Model Exported from COBRA Toolbox (raghuyennamalli/levan_biosynthesis), a genome-scale metabolic model of an organism or community that the file does not name. It holds 99 reactions and 55 genes.

reaction | equation | compartment | EC | gene rule | PMID
acyl CoA dehydrogenase octanoyl CoA | NAD+ + Octanoyl_CoA <-> H + Nicotinamide adenine dinucleotide reduced + trans Oct 2 enoyl CoA | cytoplasm or Unknown | 1.3.99.3 | BG11321 or BG11239 | -
3 hydroxyacyl CoA dehydratase 3 hydroxyoctanoyl CoA | S 3 Hydroxyoctanoyl CoA <-> H2O + trans Oct 2 enoyl CoA | cytoplasm or Unknown | 4.2.1.17, 4.2.1.74 | BG13457 or BG12331 | -
acyl CoA dehydrogenase decanoyl CoA | Decanoyl_CoA + NAD+ <-> trans Dec 2 enoyl CoA + H + Nicotinamide adenine dinucleotide reduced | cytoplasm or Unknown | 1.3.99.3 | BG11239 or BG11321 | -
3 hydroxyacyl CoA dehydratase 3 hydroxydecanoyl CoA | S 3 Hydroxydecanoyl CoA <-> trans Dec 2 enoyl CoA + H2O | cytoplasm or Unknown | 4.2.1.17, 4.2.1.74 | BG13457 or BG12331 | -
acyl CoA dehydrogenase dodecanoyl CoA | Dodecanoyl CoA n C120CoA + NAD+ <-> H + Nicotinamide adenine dinucleotide reduced + trans Dodec 2 enoyl CoA | cytoplasm or Unknown | - | BG11321 or BG11239 | -
3 hydroxyacyl CoA dehydratase 3 hydroxydodecanoyl CoA | S 3 Hydroxydodecanoyl CoA <-> H2O + trans Dodec 2 enoyl CoA | cytoplasm or Unknown | 4.2.1.17, 4.2.1.74 | BG12331 or BG13457 | -
Glycerophosphodiester phosphodiesterase sn Glycero 3 phosphocholine | sn Glycero 3 phosphocholine + H2O -> Choline + sn Glycerol 3 phosphate + H | cytoplasm or Unknown | 3.1.4.2, 3.1.4.46 | BG10646 | -
CDPdiacylglycerolsn glycerol 3 phosphate 3 phosphatidyltransferase | 0.01 CDPdiacylglycerol B subtilis + sn Glycerol 3 phosphate -> CMP + H + 0.01 phosphatidylglycerophosphate B subtilis | cytoplasm or Unknown | - | BG11373 | -
Phosphatidylglycerophosphate phosphohydrolase | H2O + 0.01 phosphatidylglycerophosphate B subtilis -> 0.01 phosphatidylglycerol B subtils + Phosphate | cytoplasm or Unknown | - | - | -
cardiolipin synthase | 0.02 phosphatidylglycerol B subtils -> 0.01 cardiolipin B subtilis + Glycerol | cytoplasm or Unknown | - | BG11310 or BG11305 or BG12483 | -
lysylphosphatidylglycerol synthesis | ATP + L_Lysine + 0.01 phosphatidylglycerol B subtils -> AMP + H + 0.01 lysylphophatidylglycerol + Diphosphate | cytoplasm or Unknown | - | BG12900 | -
glycerol 3 phosphate O acyltransferase | 0.07 Iso C170 CoA + 0.17 Anteiso C170 CoA + 0.01 Iso C140 CoA + 0.2 Iso C150 CoA + 0.34 Anteiso C150 CoA + 0.05 Iso C160 CoA + sn Glycerol 3 phosphate + 0.1 Palmitoyl CoA n C160CoA + 0.03 Stearyl CoA n C180CoA + 0.03 Tetradecanoyl CoA n C140CoA -> 0.01 1 Acyl sn glycerol 3 phsophate + Coenzyme_A | cytoplasm or Unknown | - | - | -
1 acylglycerol 3 phosphate O acyltransferase | 0.01 1 Acyl sn glycerol 3 phsophate + 0.07 Iso C170 CoA + 0.17 Anteiso C170 CoA + 0.01 Iso C140 CoA + 0.2 Iso C150 CoA + 0.34 Anteiso C150 CoA + 0.05 Iso C160 CoA + 0.1 Palmitoyl CoA n C160CoA + 0.03 Stearyl CoA n C180CoA + 0.03 Tetradecanoyl CoA n C140CoA <-> 0.01 1 2 diacyl sn glycerol 3 phosphate + Coenzyme_A | cytoplasm or Unknown | - | BG13021 | -
phosphatidic acid phosphatase | 0.01 1 2 diacyl sn glycerol 3 phosphate + H2O -> 0.01 1 2 diacylglycerol + Phosphate | cytoplasm or Unknown | - | - | -
diacylglycerol kinase | 0.01 1 2 diacylglycerol + ATP -> 0.01 1 2 diacyl sn glycerol 3 phosphate + ADP + H | cytoplasm or Unknown | - | BG11040 | -
phosphatidate cytidylyltransferase | 0.01 1 2 diacyl sn glycerol 3 phosphate + CTP + H -> 0.01 CDPdiacylglycerol B subtilis + Diphosphate | cytoplasm or Unknown | - | BG12575 | -
CDPdiacylglycerol serine O phosphatidyltransferase | 0.01 CDPdiacylglycerol B subtilis + L_Serine -> CMP + H + 0.01 phosphatidylserine B subtilis | cytoplasm or Unknown | - | BG11012 | -
phosphatidylserine decarboxylase | 0.01 phosphatidylserine B subtilis -> CO2 + 0.01 phosphatidylethanolamine B subtilis | cytoplasm or Unknown | - | BG11013 | -
UDP glucosyltransferase monoglucosyl | 0.01 1 2 diacylglycerol + UDPglucose -> H + 0.01 monoglucosyl 1 2 diacylglycerol + UDP | cytoplasm or Unknown | - | BG11611 | -
UDP glucosyltransferase triglucosyl | 0.01 1 2 diacylglycerol + 3 UDPglucose -> 3 H + 0.01 triglucosyl 1 2 diacylglycerol + 3 UDP | cytoplasm or Unknown | - | BG11611 | -
UDP glucosyltransferase diglucosyl | 0.01 1 2 diacylglycerol + 2 UDPglucose -> 0.01 diglucosyl 1 2 diacylglycerol + 2 H + 2 UDP | cytoplasm or Unknown | - | BG11611 | -
acetyl CoA C acyltransferase 2 Methyl 3 acetoacetyl CoA | 2 Methyl 3 acetoacetyl CoA + Coenzyme_A <-> Acetyl_CoA + Propanoyl_CoA | cytoplasm or Unknown | - | BG14023 | -
acetyl CoA C acetyltransferase | 2 Acetyl_CoA <-> Acetoacetyl_CoA + Coenzyme_A | cytoplasm or Unknown | 2.3.1.9 | BG11319 | -
3 hydroxyacyl CoA dehydrogenase acetoacetyl CoA | Acetoacetyl_CoA + H + Nicotinamide adenine dinucleotide reduced <-> S 3 Hydroxybutyryl CoA + NAD+ | cytoplasm or Unknown | 1.1.1.35 | BG14024 or BG11320 | -
3 hydroxyacyl CoA dehydratase 3 hydroxybutanoyl CoA | S 3 Hydroxybutyryl CoA <-> trans But 2 enoyl CoA + H2O | cytoplasm or Unknown | 4.2.1.150, 4.2.1.17, 4.2.1.55 | BG13457 or BG12331 | -
acyl CoA dehydrogenase butanoyl CoA | trans But 2 enoyl CoA + H + Nicotinamide adenine dinucleotide reduced <-> Butanoyl_CoA + NAD+ | cytoplasm or Unknown | 1.3.1.44, 1.3.1.9, 1.3.99.2 | BG14022 or BG11321 or BG11239 or BG13461 or BG12080 | -
acetyl CoA C acyltransferase butanoyl CoA | Acetyl_CoA + Butanoyl_CoA <-> 3 Oxohexanoyl CoA + Coenzyme_A | cytoplasm or Unknown | 2.3.1.16, 2.3.1.9 | BG14023 | -
3 hydroxyacyl CoA dehydrogenase 3 oxohexanoyl CoA | 3 Oxohexanoyl CoA + H + Nicotinamide adenine dinucleotide reduced <-> S 3 Hydroxyhexanoyl CoA + NAD+ | cytoplasm or Unknown | 1.1.1.211, 1.1.1.35 | BG14024 | -
3 hydroxyacyl CoA dehydratase 3 hydroxyhexanoyl CoA | S 3 Hydroxyhexanoyl CoA <-> H2O + trans Hex 2 enoyl CoA | cytoplasm or Unknown | 4.2.1.17, 4.2.1.74 | BG12331 or BG13457 | -
acyl CoA dehydrogenase hexanoyl CoA | H + trans Hex 2 enoyl CoA + Nicotinamide adenine dinucleotide reduced <-> Hexanoyl_CoA + NAD+ | cytoplasm or Unknown | 1.3.1.44 | BG11239 or BG11321 | -
acetyl CoA C acyltransferase hexanoyl CoA | Acetyl_CoA + Hexanoyl_CoA <-> 3 Oxooctanoyl CoA + Coenzyme_A | cytoplasm or Unknown | 2.3.1.9 | BG14023 | -
3 hydroxyacyl CoA dehydrogenase 3 oxooctanoyl CoA | 3 Oxooctanoyl CoA + H + Nicotinamide adenine dinucleotide reduced <-> S 3 Hydroxyoctanoyl CoA + NAD+ | cytoplasm or Unknown | 1.1.1.211, 1.1.1.35 | BG14024 | -
acetyl CoA C acyltransferase octanoyl CoA | Acetyl_CoA + Octanoyl_CoA <-> 3 Oxodecanoyl CoA + Coenzyme_A | cytoplasm or Unknown | 2.3.1.16, 2.3.1.9 | BG14023 | -
3 hydroxyacyl CoA dehydrogenase 3 oxodecanoyl CoA | 3 Oxodecanoyl CoA + H + Nicotinamide adenine dinucleotide reduced <-> S 3 Hydroxydecanoyl CoA + NAD+ | cytoplasm or Unknown | 1.1.1.211, 1.1.1.35 | BG14024 | -
acetyl CoA C acyltransferase decanoyl CoA | Acetyl_CoA + Decanoyl_CoA <-> 3 Oxododecanoyl CoA + Coenzyme_A | cytoplasm or Unknown | 2.3.1.9 | BG14023 | -
3 hydroxyacyl CoA dehydrogenase 3 oxododecanoyl CoA | 3 Oxododecanoyl CoA + H + Nicotinamide adenine dinucleotide reduced <-> S 3 Hydroxydodecanoyl CoA + NAD+ | cytoplasm or Unknown | 1.1.1.211, 1.1.1.35 | BG14024 | -
acetyl CoA C acyltransferase dodecanoyl CoA | Acetyl_CoA + Dodecanoyl CoA n C120CoA <-> 3 Oxotetradecanoyl CoA + Coenzyme_A | cytoplasm or Unknown | 2.3.1.16, 2.3.1.9 | BG14023 | -
3 hydroxyacyl CoA dehydrogenase 3 oxotetradecanoyl CoA | 3 Oxotetradecanoyl CoA + H + Nicotinamide adenine dinucleotide reduced <-> S 3 Hydroxytetradecanoyl CoA + NAD+ | cytoplasm or Unknown | 1.1.1.211, 1.1.1.35 | BG14024 | -
3 hydroxyacyl CoA dehydratase 3 hydroxytetradecanoyl CoA | S 3 Hydroxytetradecanoyl CoA <-> H2O + trans Tetradec 2 enoyl CoA | cytoplasm or Unknown | 4.2.1.17, 4.2.1.74 | BG13457 or BG12331 | -
acyl CoA dehydrogenase tetradecanoyl CoA | NAD+ + Tetradecanoyl CoA n C140CoA <-> H + Nicotinamide adenine dinucleotide reduced + trans Tetradec 2 enoyl CoA | cytoplasm or Unknown | 1.3.99.3 | BG11239 or BG11321 | -
acetyl CoA C acyltransferase tetradecanoyl CoA | Acetyl_CoA + Tetradecanoyl CoA n C140CoA <-> 3 Oxohexadecanoyl CoA + Coenzyme_A | cytoplasm or Unknown | 2.3.1.155, 2.3.1.16, 2.3.1.9 | BG14023 | -
3 hydroxyacyl CoA dehydrogenase 3 oxohexadecanoyl CoA | 3 Oxohexadecanoyl CoA + H + Nicotinamide adenine dinucleotide reduced <-> S 3 Hydroxyhexadecanoyl CoA + NAD+ | cytoplasm or Unknown | 1.1.1.211, 1.1.1.35 | BG14024 | -
3 hydroxyacyl CoA dehydratase 3 hydroxyhexadecanoyl CoA | S 3 Hydroxyhexadecanoyl CoA <-> H2O + trans Hexadec 2 enoyl CoA | cytoplasm or Unknown | 4.2.1.17, 4.2.1.74 | BG13457 or BG12331 | -
acyl CoA dehydrogenase hexadecanoyl CoA | NAD+ + Palmitoyl CoA n C160CoA <-> H + trans Hexadec 2 enoyl CoA + Nicotinamide adenine dinucleotide reduced | cytoplasm or Unknown | - | BG11321 or BG11239 | -
acyl carrier protein synthase | apoprotein acyl carrier protein + Coenzyme_A -> acyl carrier protein + H + Adenosine 3 5 bisphosphate | cytoplasm or Unknown | 2.7.8.7 | BG12089 | -
acyl carrier protein phosphodiesterase | acyl carrier protein + H2O -> apoprotein acyl carrier protein + H + Pantetheine 4 phosphate | cytoplasm or Unknown | - | BG13523 | -
fatty acid CoA ligase tetradecanoate | ATP + Coenzyme_A + tetradecanoate C140 <-> AMP + Diphosphate + Tetradecanoyl CoA n C140CoA | cytoplasm or Unknown | - | BG13064 or BG13057 or BG13460 or BG11946 | -
fatty acid CoA ligase Iso C140 | ATP + Coenzyme_A + Fatty acid Iso C140 <-> AMP + Iso C140 CoA + Diphosphate | cytoplasm or Unknown | - | BG13460 or BG13064 or BG11946 or BG13057 | -
fatty acid CoA ligase Iso C150 | ATP + Coenzyme_A + Fatty acid Iso C150 <-> AMP + Iso C150 CoA + Diphosphate | cytoplasm or Unknown | - | BG13064 or BG13460 or BG11946 or BG13057 | -
fatty acid CoA ligase anteiso C150 | ATP + Coenzyme_A + Fatty acid Anteiso C150 <-> AMP + Anteiso C150 CoA + Diphosphate | cytoplasm or Unknown | - | BG11946 or BG13460 or BG13064 or BG13057 | -
fatty acid CoA ligase hexadecanoate | ATP + Coenzyme_A + hexadecanoate n C160 <-> AMP + Palmitoyl CoA n C160CoA + Diphosphate | cytoplasm or Unknown | 6.2.1.3 | BG13057 or BG13064 or BG13460 or BG11946 | -
fatty acid CoA ligase Iso C160 | ATP + Coenzyme_A + Fatty acid iso C160 <-> AMP + Iso C160 CoA + Diphosphate | cytoplasm or Unknown | - | BG13057 or BG13064 or BG13460 or BG11946 | -
fatty acid CoA ligase hexadecenoate | ATP + Coenzyme_A + hexadecenoate n C161 <-> AMP + Hexadecenoyl CoA n C161CoA + Diphosphate | cytoplasm or Unknown | - | BG11946 or BG13057 or BG13064 or BG13460 | -
fatty acid CoA ligase Iso C161 | ATP + Coenzyme_A + Fatty acid Iso C161 <-> AMP + Iso C161 CoA + Diphosphate | cytoplasm or Unknown | - | BG11946 or BG13460 or BG13057 or BG13064 | -
fatty acid CoA ligase Iso C170 | ATP + Coenzyme_A + Fatty acid Iso C170 <-> AMP + Iso C170 CoA + Diphosphate | cytoplasm or Unknown | - | BG13064 or BG13460 or BG13057 or BG11946 | -
fatty acid CoA ligase anteiso C170 | ATP + Coenzyme_A + Fatty acid Anteiso C170 <-> AMP + Anteiso C170 CoA + Diphosphate | cytoplasm or Unknown | - | BG11946 or BG13057 or BG13064 or BG13460 | -
fatty acid CoA ligase Iso C171 | ATP + Coenzyme_A + Fatty acid Iso C171 <-> AMP + Iso C171 CoA + Diphosphate | cytoplasm or Unknown | - | BG13057 or BG13064 or BG13460 or BG11946 | -
fatty acid CoA ligase anteiso C171 | ATP + Coenzyme_A + Fatty acid Anteiso C171 <-> AMP + Anteiso C171 CoA + Diphosphate | cytoplasm or Unknown | - | BG13057 or BG13064 or BG13460 or BG11946 | -
fatty acid CoA ligase octadecanoate | ATP + Coenzyme_A + octadecanoate n C180 <-> AMP + Diphosphate + Stearyl CoA n C180CoA | cytoplasm or Unknown | 6.2.1.3 | BG13057 or BG13064 or BG13460 or BG11946 | -
fatty acid CoA ligase octadecenoate | ATP + Coenzyme_A + octadecenoate n C181 <-> AMP + Octadecenoyl CoA n C181CoA + Diphosphate | cytoplasm or Unknown | - | BG13460 or BG13057 or BG13064 or BG11946 | -
2 oxoisovalerate dehydrogenase acylating 4 methyl 2 oxopentaoate | 4 Methyl 2 oxopentanoate + Coenzyme_A + NAD+ <-> CO2 + Isovaleryl_CoA + Nicotinamide adenine dinucleotide reduced | cytoplasm or Unknown | - | BG10307 and BG10306 and BG10305 and BG11725 | -
b ketoacyl synthetase Iso C170 | 17 H + Isovaleryl_CoA + 6 Malonyl_CoA + 12 Nicotinamide adenine dinucleotide phosphate reduced -> 6 CO2 + 7 Coenzyme_A + Fatty acid Iso C170 + 5 H2O + 12 NADP+ | cytoplasm or Unknown | 2.3.1.41 | (BG11836 and BG13128 and BG11535 and BG13127 and BG13152 and BG11225) or (BG11836 and BG13128 and BG11535 and BG13048 and BG12221 and BG12496) | -
2 oxoisovalerate dehydrogenase acylating 3 methyl 2 oxobutanoate | 3 Methyl 2 oxobutanoate + Coenzyme_A + NAD+ -> CO2 + Isobutyryl_CoA + Nicotinamide adenine dinucleotide reduced | cytoplasm or Unknown | 1.2.1.25 | BG10307 and BG10306 and BG10305 and BG11725 | -
acyl CoA dehydrogenase isobutyryl CoA | 2 Isobutyryl_CoA + O2 -> 2 2 Methylprop 2 enoyl CoA + 2 H2O | cytoplasm or Unknown | - | BG12080 or BG13461 or BG14022 | -
enoyl CoA hydratase bacterial | 2 Methylprop 2 enoyl CoA + H2O + H <-> S 3 Hydroxyisobutyryl CoA | cytoplasm or Unknown | 4.2.1.17 | BG13457 or BG12331 | -
b ketoacyl synthetase Iso C140 | 14 H + Isobutyryl_CoA + 5 Malonyl_CoA + 10 Nicotinamide adenine dinucleotide phosphate reduced -> 5 CO2 + 6 Coenzyme_A + Fatty acid Iso C140 + 4 H2O + 10 NADP+ | cytoplasm or Unknown | 2.3.1.41 | (BG11836 and BG13128 and BG11535 and BG13127 and BG13152 and BG11225) or (BG11836 and BG13128 and BG11535 and BG13048 and BG12221 and BG12496) | -
2 oxoisovalerate dehydrogenase acylating 3 methyl 2 oxopentanoate | S 3 Methyl 2 oxopentanoate + Coenzyme_A + NAD+ -> 2 Methylbutanoyl CoA + CO2 + Nicotinamide adenine dinucleotide reduced | cytoplasm or Unknown | 1.2.1, 1.2.1.25 | BG10307 and BG10306 and BG10305 and BG11725 | -
acyl CoA dehydrogenase 2 methylbutnoyl CoA | 2 2 Methylbutanoyl CoA + O2 -> 2 trans 2 Methylbut 2 enoyl CoA + 2 H2O | cytoplasm or Unknown | 1.3.99.2 | BG13461 or BG14022 or BG12080 | -
2 Methylprop 2 enoyl CoA 2 Methylbut 2 enoyl CoA | trans 2 Methylbut 2 enoyl CoA + H2O <-> S 3 Hydroxy 2 methylbutyryl CoA | cytoplasm or Unknown | - | BG13457 or BG12331 | -
3 hydroxyacyl CoA dehydrogenase 2 Methylacetoacetyl CoA | S 3 Hydroxy 2 methylbutyryl CoA + NAD+ <-> 2 Methyl 3 acetoacetyl CoA + H + Nicotinamide adenine dinucleotide reduced | cytoplasm or Unknown | - | BG14024 | -
b ketoacyl synthetase Anteiso C171 | 2 Methylbutanoyl CoA + 16 H + 6 Malonyl_CoA + 11 Nicotinamide adenine dinucleotide phosphate reduced -> 6 CO2 + 7 Coenzyme_A + Fatty acid Anteiso C171 + 5 H2O + 11 NADP+ | cytoplasm or Unknown | 2.3.1.41 | (BG11836 and BG13128 and BG11535 and BG13127 and BG13152 and BG11225) or (BG11836 and BG13128 and BG11535 and BG13048 and BG12221 and BG12496) | -
b ketoacyl synthetase Anteiso C170 | 2 Methylbutanoyl CoA + 17 H + 6 Malonyl_CoA + 12 Nicotinamide adenine dinucleotide phosphate reduced -> 6 CO2 + 7 Coenzyme_A + Fatty acid Anteiso C170 + 5 H2O + 12 NADP+ | cytoplasm or Unknown | 2.3.1.41 | (BG11836 and BG13128 and BG11535 and BG13152 and BG11225) or (BG11836 and BG13128 and BG11535 and BG13048 and BG12221 and BG12496) | -
b ketoacyl synthetase Anteiso C150 | 2 Methylbutanoyl CoA + 14 H + 5 Malonyl_CoA + 10 Nicotinamide adenine dinucleotide phosphate reduced -> 5 CO2 + 6 Coenzyme_A + Fatty acid Anteiso C150 + 4 H2O + 10 NADP+ | cytoplasm or Unknown | 2.3.1.41 | (BG11836 and BG13128 and BG11535 and BG13127 and BG13152 and BG11225) or (BG11836 and BG13128 and BG11535 and BG13048 and BG12221 and BG12496) | -
b ketoacyl synthetase Iso C161 | 16 H + Isobutyryl_CoA + 6 Malonyl_CoA + 11 Nicotinamide adenine dinucleotide phosphate reduced -> 6 CO2 + 7 Coenzyme_A + Fatty acid Iso C161 + 5 H2O + 11 NADP+ | cytoplasm or Unknown | 2.3.1.41 | (BG11836 and BG13128 and BG11535 and BG13048 and BG12221 and BG12496) or (BG11836 and BG13128 and BG11535 and BG13127 and BG13152 and BG11225) | -
b ketoacyl synthetase Iso C160 | 17 H + Isobutyryl_CoA + 6 Malonyl_CoA + 12 Nicotinamide adenine dinucleotide phosphate reduced -> 6 CO2 + 7 Coenzyme_A + Fatty acid iso C160 + 5 H2O + 12 NADP+ | cytoplasm or Unknown | 2.3.1.41 | (BG11836 and BG13128 and BG11535 and BG13127 and BG13152 and BG11225) or (BG11836 and BG13128 and BG11535 and BG13048 and BG12221 and BG12496) | -
b ketoacyl synthetase Iso C150 | 14 H + Isovaleryl_CoA + 5 Malonyl_CoA + 10 Nicotinamide adenine dinucleotide phosphate reduced -> 5 CO2 + 6 Coenzyme_A + Fatty acid Iso C150 + 4 H2O + 10 NADP+ | cytoplasm or Unknown | 2.3.1.41 | (BG11836 and BG13128 and BG11535 and BG13048 and BG12221 and BG12496) or (BG11836 and BG13128 and BG11535 and BG13127 and BG13152 and BG11225) | -
b ketoacyl synthetase Iso C171 | 16 H + Isovaleryl_CoA + 6 Malonyl_CoA + 11 Nicotinamide adenine dinucleotide phosphate reduced -> 6 CO2 + 7 Coenzyme_A + Fatty acid Iso C171 + 5 H2O + 11 NADP+ | cytoplasm or Unknown | 2.3.1.41 | (BG11836 and BG13128 and BG11535 and BG13048 and BG12221 and BG12496) or (BG11836 and BG13128 and BG11535 and BG13127 and BG13152 and BG11225) | -
acetyl CoA carboxylase | Acetyl_CoA + ATP + Bicarbonate -> ADP + H + Malonyl_CoA + Phosphate | cytoplasm or Unknown | 6.4.1.2 | BG12557 and BG13926 and BG11383 and BG11384 and BG11206 | -
b ketoacyl synthetase n C180 | Acetyl_CoA + 23 H + 8 Malonyl_CoA + 16 Nicotinamide adenine dinucleotide phosphate reduced -> 8 CO2 + 9 Coenzyme_A + 7 H2O + 16 NADP+ + octadecanoate n C180 | cytoplasm or Unknown | 2.3.1.41 | (BG11836 and BG13128 and BG11535 and BG13127 and BG13152 and BG11225) or (BG11836 and BG13128 and BG11535 and BG13048 and BG12221 and BG12496) | -
b ketoacyl synthetase n C181 | Acetyl_CoA + 22 H + 8 Malonyl_CoA + 15 Nicotinamide adenine dinucleotide phosphate reduced -> 8 CO2 + 9 Coenzyme_A + 7 H2O + 15 NADP+ + octadecenoate n C181 | cytoplasm or Unknown | - | (BG11836 and BG13128 and BG11535 and BG13048 and BG12221 and BG12496) or (BG11836 and BG13128 and BG11535 and BG13127 and BG13152 and BG11225) | -
b ketoacyl synthetase n C140 | Acetyl_CoA + 17 H + 6 Malonyl_CoA + 12 Nicotinamide adenine dinucleotide phosphate reduced -> 6 CO2 + 7 Coenzyme_A + 5 H2O + 12 NADP+ + tetradecanoate C140 | cytoplasm or Unknown | 2.3.1.41 | (BG11836 and BG13128 and BG11535 and BG13127 and BG13152 and BG11225) or (BG11836 and BG13128 and BG11535 and BG13048 and BG12221 and BG12496) | -
b ketoacyl synthetase n C161 | Acetyl_CoA + 19 H + 7 Malonyl_CoA + 13 Nicotinamide adenine dinucleotide phosphate reduced -> 7 CO2 + 8 Coenzyme_A + 6 H2O + hexadecenoate n C161 + 13 NADP+ | cytoplasm or Unknown | - | (BG11836 and BG13128 and BG11535 and BG13127 and BG13152 and BG11225) or (BG11836 and BG13128 and BG11535 and BG13048 and BG12221 and BG12496) | -
b ketoacyl synthetase palmitate n C160 | Acetyl_CoA + 20 H + 7 Malonyl_CoA + 14 Nicotinamide adenine dinucleotide phosphate reduced -> 7 CO2 + 8 Coenzyme_A + 6 H2O + hexadecanoate n C160 + 14 NADP+ | cytoplasm or Unknown | 2.3.1.41, 2.3.1.85 | (BG11836 and BG13128 and BG11535 and BG13152 and BG11225) or (BG11836 and BG13128 and BG11535 and BG13048 and BG12221 and BG12496) | -
Glycerophosphodiester phosphodiesterase Glycerophosphoethanolamine | sn Glycero 3 phosphoethanolamine + H2O -> Ethanolamine + sn Glycerol 3 phosphate + H | cytoplasm or Unknown | 3.1.4.2, 3.1.4.46 | BG10646 | -
Glycerophosphodiester phosphodiesterase Glycerophosphoglycerol | Glycerophosphoglycerol + H2O -> sn Glycerol 3 phosphate + Glycerol + H | cytoplasm or Unknown | 3.1.4.46 | BG10646 | -
3 hydroxyacyl CoA dehydrogenase | S 3 hydroxyisobutyrate + NAD+ -> H + S Methylmalonate semialdehyde + Nicotinamide adenine dinucleotide reduced | cytoplasm or Unknown | - | BG14024 | -
hydroxymethylglutaryl CoA lyase | Hydroxymethylglutaryl_CoA -> Acetoacetate + Acetyl_CoA | cytoplasm or Unknown | 4.1.3.4 | BG13458 | -
2 C methyl D erythritol 2 4 cyclodiphosphate synthase | 2 phospho 4 cytidine 5 diphospho 2 C methyl D erythritol -> 2 C methyl D erythritol 2 4 cyclodiphosphate + CMP | cytoplasm or Unknown | 4.6.1.12 | BG10153 | -
2C methyl D erythritol 2 4 cyclodiphosphate dehydratase | 2 C methyl D erythritol 2 4 cyclodiphosphate + Nicotinamide adenine dinucleotide reduced -> 1 hydroxy 2 methyl 2 E butenyl 4 diphosphate + H2O + NAD+ | cytoplasm or Unknown | - | BG11671 | -
1 hydroxy 2 methyl 2 E butenyl 4 diphosphate reductase dmpp | 1 hydroxy 2 methyl 2 E butenyl 4 diphosphate + H + Nicotinamide adenine dinucleotide reduced -> Dimethylallyl_diphosphate + H2O + NAD+ | cytoplasm or Unknown | 1.17.1.2 | BG11662 | -
dimethylallyltranstransferase | Dimethylallyl_diphosphate + Isopentenyl_diphosphate -> Geranyl_diphosphate + Diphosphate | cytoplasm or Unknown | 2.5.1.1 | BG11714 | -
geranyltranstransferase | Geranyl_diphosphate + Isopentenyl_diphosphate -> Farnesyl_diphosphate + Diphosphate | cytoplasm or Unknown | 2.5.1.10 | BG11714 | -
farnesyltranstransferase | Farnesyl_diphosphate + Isopentenyl_diphosphate -> Geranylgeranyl_diphosphate + Diphosphate | cytoplasm or Unknown | 2.5.1.29 | - | -
geranylgeranyltranstransferase | Geranylgeranyl_diphosphate + Isopentenyl_diphosphate -> all trans Pentaprenyl diphosphate + Diphosphate | cytoplasm or Unknown | 2.5.1.81 | - | -
trans pentaprenyltranstransferase | Isopentenyl_diphosphate + all trans Pentaprenyl diphosphate -> all trans Hexaprenyl diphosphate + Diphosphate | cytoplasm or Unknown | 2.5.1.- | - | -
isopentenyl diphosphate D isomerase | Isopentenyl_diphosphate <-> Dimethylallyl_diphosphate | cytoplasm or Unknown | 5.3.3.2 | BG11440 | -
1 hydroxy 2 methyl 2 E butenyl 4 diphosphate reductase ipdp | 1 hydroxy 2 methyl 2 E butenyl 4 diphosphate + H + Nicotinamide adenine dinucleotide reduced -> H2O + Isopentenyl_diphosphate + NAD+ | cytoplasm or Unknown | 1.17.1.2 | BG11662 | -
di trans poly cis Decaprenyl diphosphateisopentenyl diphosphate undecaprenylcistransferase | 7 Isopentenyl_diphosphate + trans trans cis Geranylgeranyl pyrophosphate -> di trans poly cis Undecaprenyl diphosphate + 7 Diphosphate | cytoplasm or Unknown | - | BG13408 | -
2 C methyl D erythritol 4 phosphate cytidylyltransferase | 2 C methyl D erythritol 4 phosphate + CTP + H -> 4 cytidine 5 diphospho 2 C methyl D erythritol + Diphosphate | cytoplasm or Unknown | 2.7.7.60 | BG10152 | -

Genes: BG14023, BG11319, BG12557, BG13926, BG11383, BG11384, BG11206, BG14022, BG11321, BG11239, BG13461, BG12080, BG12089, BG13523, BG13021, BG11373, BG11012, BG11310, BG11305, BG12483, BG11040, BG11714, BG11662, BG13457, BG12331, BG13064, BG13057, BG13460, BG11946, BG10646, BG14024, BG11320, BG13458, BG11440, BG13408, BG11836, BG13128, BG11535, BG13127, BG13152, BG11225, BG13048, BG12221, BG12496, BG12900, BG11671, BG10153, BG10152, BG10307, BG10306, BG10305, BG11725, BG12575, BG11013, BG11611